AGORA2 Streptococcus agalactiae CCUG 37737, a genome-scale metabolic model of Streptococcus agalactiae CCUG 37737: subsystems with one or two reactions

- 2-Hydroxymuconate <=> 4-Oxalocrotonate in the cytosol. 4-oxalocrotonate tautomerase (EC 5.3.2.6), encoded by SAG0060_RS120580.
- 2-Carboxy-2,5-dihydro-5-oxofuran-2-acetate + H+ => 5-Oxo-4,5-dihydrofuran-2-acetate + CO2 in the cytosol. 4-carboxymuconolactone decarboxylase (EC 4.1.1.44), encoded by SAG0060_RS119160 or QOR44_RS02390 [WP_000660666.1].
Subsystem: Benzoate degradation

- ATP + Dimethylallyl diphosphate + H+ <=> Isopentenyladenosine-5-triphosphate + Diphosphate in the cytosol. 2-Isopentenyl-diphosphate:ATP delta2-isopentenyltransferase, encoded by SAG0060_RS115940 or WP_000690162.1.
- ADP + Dimethylallyl diphosphate + H+ <=> Isopnetenyladenosine-5-diphosphate + Diphosphate in the cytosol. 2-Isopentenyl-diphosphate:ADP delta2-isopentenyltransferase, encoded by SAG0060_RS115940 or WP_000690162.1.
Subsystem: Zeatin biosynthesis

- (Hydroxymethylphenyl)succinyl-CoA + NAD+ <=> Benzoylsuccinyl-CoA + H+ + NADH in the cytosol. (3S)-3-Hydroxyacyl-CoA:NAD+ oxidoreductase, encoded by SAG0060_RS118065.
- 4-Methylmuconolactone <=> 3-Methylmuconolactone in the cytosol. 4-Carboxymethyl-4-methylbut-2-en-1,4-olide methylmutase, encoded by WP_001182532.1.
Subsystem: Toluene degradation

- 3-hydroxypropanoyl-CoA(4-) <=> H2O + acryloyl-CoA(4-) in the cytosol. 3-Hydroxypropionyl-CoA hydro-lyase, encoded by WP_000667365.1.
Subsystem: Carbon fixation pathways in prokaryotes

- Apigenin 7-O-beta-D-glucoside + UDP-apiose <=> Apigenin 7-O-[beta-D-apiosyl-(1->2)-beta-D-glucoside] + H+ + UDP in the cytosol. UDP-apiose:apigenin 7-O-beta-D-glucoside 2-O-beta-D-apiofuranosyltransferase, encoded by SAG0060_RS117530.
- Digalacturonate + H2O <=> 2 D-Galacturonate in the cytosol. Digalacturonate hydrolase, encoded by SAG0060_RS115450.
Subsystem: Plant polysaccharide degradation

- CMP-N-acetyl-beta-neuraminate(2-) + alpha-N-acetylneuraminosyl-(2->3)-beta-D-galactosyl-(1->4)-beta-D-glucosylceramide(1-) <=> CMP + GD3 + H+ in the cytosol. CMP-N-acetylneuraminate:alpha-N-acetylneuraminyl-2,3-beta-D-galactoside alpha-2,8-N-acetylneuraminyltransferase, encoded by SAG0060_RS113595.
- alpha-N-Acetylneuraminyl-2,3-beta-D-galactosyl-R + CMP-N-acetyl-beta-neuraminate(2-) <=> alpha-N-Acetylneuraminyl-2,8-alpha-N-acetylneuraminyl-2,3-beta-D- galactosyl-R + CMP + H+ in the cytosol. CMP-N-acetylneuraminate:alpha-N-acetylneuraminyl-2,3-beta-D-galactoside alpha-2,8-N-acetylneuraminyltransferase, encoded by SAG0060_RS113595.
Subsystem: N-glycan degradation

- L-ascorbate-6-phosphate + H2O => 3-keto-L-gulonate-6-phosphate + H+ in the cytosol. L-ascorbate 6-phosphate lactonase (EC 3.1.1.-), encoded by SAG0060_RS115805.
- D-Galactarate => 5-Dehydro-4-deoxy-D-glucarate + H2O in the cytosol. galactarate dehydratase (EC 4.2.1.42), encoded by SAG0060_RS119345 or WP_000277598.1 or SAG0060_RS119050.
Subsystem: Ascorbate and aldarate metabolism

- Holocarboxylase (biotin covalent bound to Lys residue of apoC) + ATP + Bicarbonate => ADP + Carboxybiotin-carboxyl-carrier protein + H+ + phosphate in the cytosol. biotin-carboxyl-carrier-protein:carbon-dioxide ligase (ADP-forming), encoded by (SAG0060_RS115895 and SAG0060_RS115885 and SAG0060_RS112855 and unknown gene) or WP_001084004.1.
- S-Adenosyl-L-methionine + Dethiobiotin + Sulfur => Biotin + 5-Deoxyadenosine + H+ + L-methionine in the cytosol. Biotin synthase (EC 2.8.1.6), encoded by 1154811.3.1740.peg.
Subsystem: Biotin metabolism

- Biuret + H2O <=> Allophanate + Ammonium in the cytosol. biuret amidohydrolase, encoded by def [WP_001272875.1] or SAG0060_RS119760 or SAG0060_RS115590 or WP_000594935.1.
- Biuret + H2O + H+ <=> CO2 + Ammonium + Urea in the cytosol. Biuret amidohydrolase, encoded by WP_000594935.1 or def [WP_001272875.1] or SAG0060_RS119760 or SAG0060_RS115590.
Subsystem: Atrazine degradation

- (3S)-Citryl-CoA <=> Acetyl-CoA + H+ + Oxaloacetate in the cytosol. (3S)-citryl-CoA oxaloacetate-lyase (acetyl-CoA-forming), encoded by SAG0060_RS114645 or WP_000134312.1.
- 2-Oxobutanoate + CO2 <=> H+ + Methyloxaloacetate in the cytosol. methyloxaloacetate carboxy-lyase (2-oxobutanoate-forming), encoded by SAG0060_RS119805 or WP_000348821.1.
Subsystem: C5-branched dibasic acid metabolism

- 25(S)-trihydroxycoprostanoyl-CoA + NAD+ <=> 3a,7a-Dihydroxy-5b-24-oxocholestanoyl-CoA + H+ + NADH in the cytosol. 3alpha,7alpha,24-trihydroxy-5beta-cholestanoyl-CoA oxidoreductase (NAD), encoded by SAG0060_RS118065.
Subsystem: Steroid metabolism

- L-Glutamyl-tRNA(Glu) + H+ + NADPH => L-Glutamate 1-semialdehyde + NADP+ + tRNA (Glu) in the cytosol. glutamyl-tRNA reductase (EC 1.2.1.70), no gene assigned.
- ATP + L-glutamate + tRNA (Glu) => AMP + L-Glutamyl-tRNA(Glu) + Diphosphate in the cytosol. Glutamyl-tRNA synthetase (EC 6.1.1.17), encoded by SAG0060_RS116445.
Subsystem: tRNA Charging

- H2O + sphingomyelin betaine => choline phosphate(1-) + N-acylsphingosine + H+ in the cytosol. Sphingomyelin Phosphodiesterase (EC 3.1.4.12), encoded by SAG0060_RS115370 or WP_000033934.1.
Subsystem: Sphingolipid metabolism

- H2O + Isochorismate => 2,3-Dihydro-2,3-dihydroxybenzoate + Pyruvate in the cytosol. isochorismatase (EC 3.3.2.1), encoded by WP_000128173.1 or SAG0060_RS118000 or WP_000158740.1.
Subsystem: Biosynthesis of siderophore group nonribosomal peptides

- CTP + 3-Deoxy-D-manno-2-octulosonate => CMP-3-deoxy-D-manno-octulosonate + Diphosphate in the cytosol. 3-deoxy-manno-octulosonate cytidylyltransferase (EC 2.7.7.38), encoded by QOR44_RS09075 [WP_000664686.1] or SAG0060_RS115495.
- dTDP-4-dehydro-6-deoxy-L-mannose(2-) + H+ + NADPH <=> dTDP-L-rhamnose + NADP+ in the cytosol. dTDP-4-dehydrorhamnose reductase, reversible (EC 1.1.1.133), encoded by SAG0060_RS119305 or SAG0060_RS119305.
Subsystem: Lipopolysaccharide biosynthesis

- Protein serine <=> [Protein]-D-serine in the cytosol. [Protein]-L-serine epimerase, encoded by WP_000378349.1 or SAG0060_RS117725.
- ATP + Protein histidine => ADP + H+ + Protein N-pros-phosphohistidine in the cytosol. ATP:protein-L-histidine N(pi)-phosphotransferase, encoded by WP_000047534.1 or SAG0060_RS121795.
Subsystem: Histone phosphorylation

- cis-2-Methyl-5-isopropylhexa-2,5-dienal + H2O + NAD+ <=> cis-2-Methyl-5-isopropylhexa-2,5-dienoic acid + 2 H+ + NADH in the cytosol. cis-2-Methyl-5-isopropylhexa-2,5-dienal dehydrogenase, encoded by SAG0060_RS121275 or WP_000542446.1.
- H2O + NAD+ + trans-2-Methyl-5-isopropylhexa-2,5-dienal <=> 2 H+ + NADH + trans-2-Methyl-5-isopropylhexa-2,5-dienoic acid in the cytosol. trans-2-Methyl-5-isopropylhexa-2,5-dienal dehydrogenase, encoded by SAG0060_RS121275 or WP_000542446.1.
Subsystem: Limonene and pinene degradation

- H2O + N-Methyl-2-oxoglutaramate <=> 2-Oxoglutarate + methylammonium in the cytosol. N-Methyl-2-oxoglutaramate methylamidohydrolase, encoded by WP_001875682.1 or WP_000273343.1 or WP_000392202.1 or WP_000231326.1 or WP_000824615.1.
Subsystem: Primary amine metabolism

- ITP(3-) + Oxaloacetate => CO2 + IDP(3-) + Phosphoenolpyruvate in the cytosol. ITP oxaloacetate carboxy lyase adding ITP phosphoenolpyruvate forming, irreversible, encoded by WP_000595814.1 or SAG0060_RS121330.
Subsystem: Citric acid cycle

- H+ + Oxaloacetate => CO2 + Pyruvate in the cytosol. Oxaloacetate Decarboxylase (EC 1.1.1.38, 1.1.1.40, 4.1.1.-, 4.1.1.3), encoded by SAG0060_RS119805 or WP_000348821.1.
- ATP + D-glycerate => 3-Phospho-D-glycerate + ADP + H+ in the cytosol. ATP:(R)-Glycerate 3-Phosphotransferase Ec:2.7.1.31, encoded by SAG0060_RS121650 or WP_000869908.1 or SAG0060_RS112675 or SAG0060_RS0111595 or SAG0060_RS121180.
Subsystem: Unassigned

- (Z)-Phenylacetaldehyde oxime <=> Benzyl cyanide + H2O in the cytosol. (Z)-phenylacetaldehyde-oxime hydro-lyase, encoded by WP_000369172.1 or SAG0060_RS118120 or WP_000625941.1.
Subsystem: Cyanoamino acid metabolism

- H2O + Diphosphate => H+ + 2 phosphate in the cytosol. Inorganic Diphosphatase (EC 3.6.1.1), encoded by QOR44_RS06870 [WP_000036019.1] or SAG0060_RS119440.
Subsystem: Oxidative phosphorylation

- ATP + Lipoate <=> lipoyl-AMP(1-) + Diphosphate in the cytosol. RE1944 (EC 2.3.1.65), encoded by SAG0060_RS113105 or SAG0060_RS121290.
Subsystem: Lipoate metabolism

- H2O + Se-Adenosylselenohomocysteine => Adenosine + Selenohomocysteine in the cytosol. Se-Adenosylselenohomocysteine Hydrolase (EC 3.3.1.1), encoded by SAG0060_RS118000 or WP_000128173.1 or WP_000158740.1.
- ATP + H+ + selenate => Adenylylselenate + Diphosphate in the cytosol. Selenate Adenylyltransferase (EC 2.7.7.4), encoded by WP_000802348.1.
Subsystem: Selenoamino acid metabolism

- 2 H+ + 2 superoxide => Hydrogen peroxide + O2 in the cytosol. Superoxide Dismutase (EC 1.15.1.1), encoded by SAG0060_RS112650.
- Hydrogen peroxide + Reduced thioredoxin => 2 H2O + Oxidized thioredoxin in the cytosol. hydrogen peroxide reductase (thioredoxin) (EC 1.11.1.7), encoded by SAG0060_RS118250.
Subsystem: ROS detoxification

- H2O + Hypotaurine + NAD+ <=> H+ + NADH + Taurine in the cytosol. Hypotaurine:NAD+ Oxidoreductase, encoded by WP_000043884.1.
- L-arginine + Taurine <=> Ornithine + Taurocyamine in the cytosol. L-arginine:taurine amidinotransferase, encoded by SAG0060_RS118665 or SAG0060_RS115760 or fsa [WP_000873297.1].
Subsystem: Taurine and hypotaurine metabolism

- ATP + Dephospho-CoA + H+ <=> Adenine + 2-(5-triphosphoribosyl)-3-dephospho-CoA in the cytosol. triphosphoribosyl-dephospho-CoA synthase, encoded by SAG0060_RS117655 or upp [WP_000514490.1] or WP_000156043.1 or SAG0060_RS119605 or WP_000103845.1.
- H2O + Peptide-L-methionine + Oxidized thioredoxin <=> Peptide-L-methionine (R)-S-oxide + Reduced thioredoxin in the cytosol. Peptide-methionine thioredoxin-disulfide S-oxidoreductase, encoded by SAG0060_RS113210.
Subsystem: Others

- N-[(R)-pantothenoyl]-L-cysteinate + ATP <=> N-((R)-4-Phosphopantothenoyl)-L-cysteine + ADP + H+ in the cytosol. ATP:Pantothenate 4-Phosphotransferase (EC 2.7.1.33), encoded by SAG0060_RS113300.
Subsystem: CoA catabolism

- NAD+ + 5beta-cholestane-3alpha,7alpha,26-triol <=> H+ + NADH + 3alpha,7alpha-dihydroxy-5beta-cholestan-26-al in the cytosol. Alcohol Dehydrogenase Bile Acid Biosynthesis, encoded by QOR44_RS07990 [WP_001200719.1] or SAG0060_RS114855 or SAG0060_RS119175 or SAG0060_RS114850.
Subsystem: Bile acid synthesis